Nucleotide interconversion in Campylobacter jejuni jejuni NCTC 11168
Subsystem of AGORA 1.03 Campylobacter jejuni jejuni NCTC 11168, a genome-scale metabolic model of Campylobacter jejuni jejuni NCTC 11168. It holds 50 reactions and 17 genes.

1. Adenylate Kinase, EC 2.7.4.3
   AMP + ATP ⇌ 2 ADP  (cytosol)
   Genes: 192222.29.peg.626

2. adenylate kinase (Inorganic triphosphate), EC 2.7.4.3
   AMP + triphosphate(5-) ⇌ ADP + Diphosphate  (cytosol)
   Genes: 192222.29.peg.626

3. Adentylate Kinase (GTP), EC 2.7.4.10, 2.7.4.4
   AMP + GTP ⇌ ADP + GDP  (cytosol)
   Genes: 192222.29.peg.626

4. Adenylyl-Selenate Kinase, EC 2.7.1.25
   Adenylylselenate + ATP → 3-Phosphoadenylylselenate + ADP + H+  (cytosol)
   Genes: 192222.29.peg.1385

5. Adenylosuccinate Synthase, EC 6.3.4.4
   L-aspartate(1-) + GTP + IMP → N6-(1,2-Dicarboxyethyl)-AMP + GDP + 2 H+ + phosphate  (cytosol)
   Genes: 192222.29.peg.1467

6. 3, 5-Bisphosphate Nucleotidase, EC 3.1.3.7, 3.1.3.97
   H2O + adenosine 3,5-bismonophosphate(4-) → AMP + phosphate  (cytosol)
   Genes: 192222.29.peg.1646

7. Deoxyguanylate Kinase (dGMP:ATP), EC 2.7.4.12, 2.7.4.13, 2.7.4.8
   ATP + dGMP ⇌ ADP + dGDP  (cytosol)
   Genes: 192222.29.peg.1149

8. adenylate kinase (dGTP)
   AMP + dGTP ⇌ ADP + dGDP  (cytosol)
   Genes: 192222.29.peg.626

9. Nucleoside-Diphosphate Kinase (ATP:dGDP), EC 2.7.4.6
   ATP + dGDP ⇌ ADP + dGTP  (cytosol)
   Genes: 192222.29.peg.321

10. IMP Dehydrogenase, EC 1.1.1.205
   H2O + IMP + NAD+ → H+ + NADH + Xanthosine 5-phosphate  (cytosol)
   Genes: 192222.29.peg.1032

11. GMP Synthase, EC 6.3.5.2
   ATP + L-glutamine + H2O + Xanthosine 5-phosphate → AMP + L-glutamate(1-) + GMP + 2 H+ + Diphosphate  (cytosol)
   Genes: 192222.29.peg.1220

12. Guanylate Kinase (GMP:ATP), EC 2.7.4.8
   ATP + GMP ⇌ ADP + GDP  (cytosol)
   Genes: 192222.29.peg.1149

13. guanylate kinase (GMPdATP), EC 2.7.4.8
   dATP + GMP ⇌ dADP + GDP  (cytosol)
   Genes: 192222.29.peg.1149

14. adenylate kinase (dATP)
   AMP + dATP ⇌ ADP + dADP  (cytosol)
   Genes: 192222.29.peg.626

15. Nucleoside-Diphosphate Kinase (ATP:dADP), EC 2.7.4.6
   ATP + dADP ⇌ ADP + dATP  (cytosol)
   Genes: 192222.29.peg.321

16. ATP:AMP Phosphotransferase Ec:2.7.4.11
   ATP + dAMP(2-) ⇌ ADP + dADP  (cytosol)
   Genes: 192222.29.peg.626

17. 5-Nucleotidase (GMP), EC 3.1.3.5
   GMP + H2O → Guanosine + phosphate  (cytosol)

18. Guanosine ribohydrolase, EC 3.2.2.1, 3.2.2.8
   Guanosine + H2O → Guanine + D-ribose  (cytosol)
   Genes: 192222.29.peg.329

19. 5-Nucleotidase (XMP), EC 3.1.3.5
   H2O + Xanthosine 5-phosphate → phosphate + xanthosine  (cytosol)

20. Xanthosine hydrolase, EC 3.2.2.1
   H2O + xanthosine → D-ribose + Xanthine  (cytosol)
   Genes: 192222.29.peg.329

21. Inosine hydrolase, EC 3.2.2.1, 3.2.2.2, 3.2.2.8
   H2O + Inosine → Hypoxanthine + D-ribose  (cytosol)
   Genes: 192222.29.peg.329

22. Nucleoside-Diphosphate Kinase (ATP:GDP), EC 2.7.4.6
   ATP + GDP ⇌ ADP + GTP  (cytosol)
   Genes: 192222.29.peg.321

23. Nucleoside-Diphosphate Kinase (ATP:UDP), EC 2.7.4.6
   ATP + UDP ⇌ ADP + UTP  (cytosol)
   Genes: 192222.29.peg.321

24. CTP Synthase (NH3), EC 6.3.4.2
   ATP + Ammonium + UTP → ADP + CTP + 2 H+ + phosphate  (cytosol)
   Genes: 192222.29.peg.27

25. adenylate kinase (CTP)
   AMP + CTP ⇌ ADP + CDP  (cytosol)
   Genes: 192222.29.peg.626

26. Nucleoside-Diphosphate Kinase (ATP:CDP), EC 2.7.4.6
   ATP + CDP ⇌ ADP + CTP  (cytosol)
   Genes: 192222.29.peg.321

27. dCTP deaminase, EC 3.5.4.13
   CTP + H2O + H+ → Ammonium + UTP  (cytosol)
   Genes: 192222.29.peg.1263

28. Uridine triphosphate:AMP phosphotransferase
   AMP + UTP ⇌ ADP + UDP  (cytosol)
   Genes: 192222.29.peg.626

29. Ribonucleoside-Diphosphate Reductase (CDP), EC 1.17.4.1
   CDP + Reduced thioredoxin → dCDP + H2O + Oxidized thioredoxin  (cytosol)
   Genes: 192222.29.peg.222 or 192222.29.peg.24

30. adenylate kinase (dCTP)
   AMP + dCTP ⇌ ADP + dCDP  (cytosol)
   Genes: 192222.29.peg.626

31. Nucleoside-Diphosphate Kinase (ATP:dCDP), EC 2.7.4.6
   ATP + dCDP ⇌ ADP + dCTP  (cytosol)
   Genes: 192222.29.peg.321

32. dCTP deaminase, EC 3.5.4.13
   dCTP + H2O + H+ → dUTP + Ammonium  (cytosol)
   Genes: 192222.29.peg.1263

33. adenylate kinase (dUTP)
   AMP + dUTP ⇌ ADP + dUDP  (cytosol)
   Genes: 192222.29.peg.626

34. Nucleoside-Diphosphate Kinase (ATP:dUDP), EC 2.7.4.6
   ATP + dUDP ⇌ ADP + dUTP  (cytosol)
   Genes: 192222.29.peg.321

35. ATP:dUMP Phosphotransferase
   ATP + dUMP ⇌ ADP + dUDP  (cytosol)
   Genes: 192222.29.peg.1246

36. Nucleoside-Diphosphate Kinase (ATP:IDP), EC 2.7.4.6
   ATP + IDP(3-) ⇌ ADP + ITP(3-)  (cytosol)
   Genes: 192222.29.peg.321

37. 5-Nucleotidase (dAMP), EC 3.1.3.5, 3.1.3.89
   dAMP(2-) + H2O → 2-deoxyadenosine + phosphate  (cytosol)

38. 5-Nucleotidase (AMP), EC 3.1.3.5
   AMP + H2O → Adenosine + phosphate  (cytosol)

39. 5-Nucleotidase (dGMP), EC 3.1.3.5, 3.1.3.89
   dGMP + H2O → Deoxyguanosine + phosphate  (cytosol)

40. guanosine-3,5-bis(diphosphate) 3-diphosphatase, EC 3.1.7.2
   H2O + Guanosine 3,5-bis(diphosphate) → GDP + Diphosphate  (cytosol)
   Genes: 192222.29.peg.1244

41. Ribonucleoside-Diphosphate Reductase (ADP), EC 1.17.4.1
   ADP + Reduced thioredoxin → dADP + H2O + Oxidized thioredoxin  (cytosol)
   Genes: 192222.29.peg.222 or 192222.29.peg.24

42. Ribonucleoside-Diphosphate Reductase (GDP), EC 1.17.4.1
   GDP + Reduced thioredoxin → dGDP + H2O + Oxidized thioredoxin  (cytosol)
   Genes: 192222.29.peg.222 or 192222.29.peg.24

43. Ribonucleoside-Diphosphate Reductase (UDP), EC 1.17.4.1
   Reduced thioredoxin + UDP → dUDP + H2O + Oxidized thioredoxin  (cytosol)
   Genes: 192222.29.peg.222 or 192222.29.peg.24

44. Sulfate Adenylyltransferase, EC 2.7.7.4
   ATP + H+ + sulfate → 5-adenylyl sulfate(2-) + Diphosphate  (cytosol)
   Genes: 192222.29.peg.1575

45. Adenylyl-Sulfate Kinase, EC 2.7.1.25
   5-adenylyl sulfate(2-) + ATP → ADP + H+ + Phosphoadenosine phosphosulfate  (cytosol)
   Genes: 192222.29.peg.1385

46. thymidylate synthase  (Flavin-dependent, NAD)
   dUMP + FADH2 + 5,10-Methylenetetrahydrofolate → dTMP + FAD + 5,6,7,8-Tetrahydrofolate  (cytosol)

47. DTMP Kinase, EC 2.7.4.12, 2.7.4.13, 2.7.4.9
   ATP + dTMP → ADP + dTDP  (cytosol)
   Genes: 192222.29.peg.748

48. adenylate kinase (dTTP)
   AMP + dTTP ⇌ ADP + dTDP  (cytosol)
   Genes: 192222.29.peg.626

49. Nucleoside-Diphosphate Kinase (ATP:dTDP), EC 2.7.4.6
   ATP + dTDP ⇌ ADP + dTTP  (cytosol)
   Genes: 192222.29.peg.321

50. UMP Kinase, EC 2.7.4.14, 2.7.4.22, 2.7.4.4
   ATP + UMP ⇌ ADP + UDP  (cytosol)
   Genes: 192222.29.peg.1246

Genes: 192222.29.peg.626, 192222.29.peg.1385, 192222.29.peg.1467, 192222.29.peg.1646, 192222.29.peg.27, 192222.29.peg.1263, 192222.29.peg.1149, 192222.29.peg.748, 192222.29.peg.1220, 192222.29.peg.329, 192222.29.peg.1032, 192222.29.peg.321, 192222.29.peg.1244, 192222.29.peg.222, 192222.29.peg.24, 192222.29.peg.1575, 192222.29.peg.1246